AA2 (Toepfer-Lab/C7-maize-syncom): Nucleotide Metabolism
Organism: an organism or community that the file does not name
5 reactions and 5 genes.
The model file names no subsystems; reactions are grouped by the subsystem or pathway that their identifiers have in BiGG, VMH, KEGG or MetaCyc, so a group may be only a fragment of its pathway.

- AMP + Inorganic triphosphate <=> ADP + Diphosphate in the cytosol. Adenylate kinase (Inorganic triphosphate) (EC 2.7.4.3), encoded by WP_007875309.1.
- ATP + Ammonium + UTP => ADP + CTP + 2 H+ + Phosphate in the cytosol. CTP synthase  NH3 (EC 6.3.4.2), encoded by WP_007875151.1.
- ATP + L-Glutamate + TRNA (Glu) => AMP + L-Glutamyl-tRNA(Glu) + Diphosphate in the cytosol. Glutamyl-tRNA synthetase, encoded by WP_079211847.1.
- 5-Methylcytosine + H2O + H+ => Ammonium + Thymine in the cytosol. 5-Methylcytosine aminohydrolase (EC 3.5.4.1), encoded by WP_079213429.1 or WP_079213503.1.
- Deoxyinosine + Phosphate <=> 2-Deoxy-D-ribose 1-phosphate + Hypoxanthine in the cytosol. Purine-nucleoside phosphorylase (Deoxyinosine), no gene assigned.

Genes: WP_007875309.1, WP_007875151.1, WP_079211847.1, WP_079213429.1, WP_079213503.1